Glycolysis / Gluconeogenesis in Arabidopsis thaliana
Subsystem of Model Exported from COBRA Toolbox (emilpaulitz/PCM), a genome-scale metabolic model of Arabidopsis thaliana. It holds 25 reactions and 14 genes.

1. rxn00544, EC 4.1.1.1
   ThPP, Thiamine pyrophosphate + Acetaldehyde + 0.306794 prot_standard -> 2-(alpha-Hydroxyethyl)thiamine diphosphate  (chloroplast)
   Note: Evidence and GPR from Uniprot or BRENDA

2. Pyr kinase, EC 2.7.1.40
   Adenosine 5-diphosphate + Phosphoenolpyruvate + H+, proton + 0.00542854 prot_Q93Z53 + 0.00564667 prot_Q9LIK0 -> Adenosine 5-triphosphate + Pyruvate  (chloroplast)
   Genes: PKp3 [At1g32440] and PKP-ALPHA [At3g22960]

3. ATP:pyruvate,water phosphotransferase, EC 2.7.9.2
   H2O, water + Adenosine 5-triphosphate + Pyruvate + 0.306794 prot_standard -> Adenosine 5-monophosphate + Orthophosphate + Phosphoenolpyruvate + 2 H+, proton  (chloroplast)
   Note: Evidence and GPR from Uniprot or BRENDA

4. Pyr kinase, EC 2.7.1.40
   Adenosine 5-diphosphate + Phosphoenolpyruvate + H+, proton + 0.00550718 prot_Q9FLW9 + 0.00564667 prot_Q9LIK0 -> Adenosine 5-triphosphate + Pyruvate  (chloroplast)
   Genes: PKP-ALPHA [At3g22960] and PKP-BETA1 [At5g52920]

5. ATP:pyruvate,phosphate phosphotransferase, EC 2.7.9.1
   Adenosine 5-triphosphate + Orthophosphate + Pyruvate + 1.947 prot_O23404 -> Adenosine 5-monophosphate + Diphosphate, Pyrophosphate + Phosphoenolpyruvate + H+, proton  (chloroplast)
   Genes: PPDK [At4g15530]

6. 2-phospho-D-glycerate hydro-lyase (phosphoenolpyruvate-forming) (reversible), EC 4.2.1.11
   H2O, water + Phosphoenolpyruvate + 0.419675 prot_Q9C9C4 -> 2-Phosphoglycerate  (chloroplast)
   Genes: ENO1 [At1g74030]

7. 2-phospho-D-glycerate hydro-lyase (phosphoenolpyruvate-forming), EC 4.2.1.11
   2-Phosphoglycerate + 0.0621667 prot_Q9C9C4 -> H2O, water + Phosphoenolpyruvate  (chloroplast)
   Genes: ENO1 [At1g74030]

8. acetaldehyde:NAD+ oxidoreductase, EC 1.2.1.3, 1.2.1.5
   H2O, water + Acetaldehyde + NAD+ + 0.0696447 prot_Q8W033 -> Acetate + NADH + 2 H+, proton  (chloroplast)
   Genes: ALDH3I1 [At4g34240]
   Note: Imported from aragem model, gpr from Uniprot

9. Acetate:CoA ligase (AMP-forming), EC 6.2.1.1
   Acetate + Adenosine 5-triphosphate + CoA + 0.00175458 prot_Q84P21 -> Adenosine 5-monophosphate + Diphosphate, Pyrophosphate + [FA0705] CoA 2:0 [Acetyl coenzyme A]  (chloroplast)
   Genes: OPCL1 [At1g20510]

10. Acetate:CoA ligase (AMP-forming), EC 6.2.1.1
   Acetate + Adenosine 5-triphosphate + CoA + 0.00241989 prot_B9DGD6 -> Adenosine 5-monophosphate + Diphosphate, Pyrophosphate + [FA0705] CoA 2:0 [Acetyl coenzyme A]  (chloroplast)
   Genes: ACS [At5g36880]

11. pyruvate:pyruvate acetaldehydetransferase (decarboxylating);, EC 2.2.1.6
   2 Pyruvate + H+, proton + 1.25233 prot_P17597 -> 2-Acetolactate + CO2, carbon dioxide  (chloroplast)
   Genes: CSR1 [At3g48560]

12. ATP:D-fructose-6-phosphate 1-phosphotransferase, EC 2.7.1.11
   Adenosine 5-triphosphate + H+, proton + D-Fructose 6-phosphate + 0.271366 prot_Q8VYN6 -> Adenosine 5-diphosphate + Fructose 1,6-bisphosphate  (chloroplast)
   Genes: PFK5 [At2g22480]

13. ATP:D-fructose-6-phosphate 1-phosphotransferase, EC 2.7.1.11
   Adenosine 5-triphosphate + H+, proton + D-Fructose 6-phosphate + 0.270681 prot_Q9FKG3 -> Adenosine 5-diphosphate + Fructose 1,6-bisphosphate  (chloroplast)
   Genes: PFK4 [At5g61580]

14. alpha-D-Glucose 1-phosphate 1,6-phosphomutase, EC 5.4.2.2
   2 H+, proton + Glucose 1-phosphate + 0.139895 prot_Q9SCY0 -> alpha-D-Glucose 6-phosphate  (chloroplast)
   Genes: PGM [At5g51820]

15. alpha-D-Glucose 1-phosphate 1,6-phosphomutase (reversible), EC 5.4.2.2
   alpha-D-Glucose 6-phosphate + 0.0474518 prot_Q9SCY0 -> 2 H+, proton + Glucose 1-phosphate  (chloroplast)
   Genes: PGM [At5g51820]

16. acetaldehyde:NADP+ oxidoreductase, EC 1.2.1.4, 1.2.1.5
   H2O, water + NADP+ + Acetaldehyde + 0.306794 prot_standard -> Acetate + NADPH + 2 H+, proton  (chloroplast)
   Note: Imported from aragem model, gpr from Uniprot

17. D-glyceraldehyde 3-phosphate:NADP+ oxidoreductase, EC 1.2.1.9, 1.2.1.90
   H2O, water + NADP+ + Glyceraldehyde 3-phosphate + 0.306794 prot_standard -> NADPH + 2 H+, proton + 3-Phosphoglycerate  (chloroplast)
   Note: Imported from aragem model, gpr from Uniprot

18. D-phosphoglycerate 2,3-phosphomutase (reversible), EC 5.4.2.11, 5.4.2.12
   3-Phosphoglycerate + 0.0195466 prot_Q9LM13 -> 2-Phosphoglycerate  (chloroplast)
   Genes: AT1G22170 [At1g22170]

19. D-phosphoglycerate 2,3-phosphomutase, EC 5.4.2.11, 5.4.2.12
   2-Phosphoglycerate + 0.00323741 prot_Q9LM13 -> 3-Phosphoglycerate  (chloroplast)
   Genes: AT1G22170 [At1g22170]

20. D-phosphoglycerate 2,3-phosphomutase (reversible), EC 5.4.2.11, 5.4.2.12
   3-Phosphoglycerate + 0.0195052 prot_F4I8M8 -> 2-Phosphoglycerate  (chloroplast)
   Genes: PGM [At1g78050]

21. D-phosphoglycerate 2,3-phosphomutase, EC 5.4.2.11, 5.4.2.12
   2-Phosphoglycerate + 0.00323056 prot_F4I8M8 -> 3-Phosphoglycerate  (chloroplast)
   Genes: PGM [At1g78050]

22. D-glyceraldehyde-3-phosphate aldose-ketose-isomerase, EC 5.3.1.1
   Glyceraldehyde 3-phosphate + 0.00274697 prot_Q9SKP6 -> glycerone phosphate  (chloroplast)
   Genes: TIM [At2g21170]

23. D-glyceraldehyde-3-phosphate aldose-ketose-isomerase (reversible), EC 5.3.1.1
   glycerone phosphate + 0.00857665 prot_Q9SKP6 -> Glyceraldehyde 3-phosphate  (chloroplast)
   Genes: TIM [At2g21170]

24. D-glucose 1-epimerase, EC 5.1.3.3
   alpha-D-Glucose + 0.306794 prot_standard -> beta-D-Glucose  (chloroplast)
   Note: Evidence and GPR from Uniprot or BRENDA

25. D-glucose 1-epimerase (reversible), EC 5.1.3.3
   beta-D-Glucose + 0.306794 prot_standard -> alpha-D-Glucose  (chloroplast)
   Note: Evidence and GPR from Uniprot or BRENDA